zebraGEM2_model (sysbiolux/IDARE-QuickStart): Glycine, serine and threonine metabolism
Organism: an organism or community that the file does not name
12 reactions and 14 genes.
The model file names no subsystems; reactions are grouped by the subsystem or pathway that their identifiers have in BiGG, VMH, KEGG or MetaCyc, so a group may be only a fragment of its pathway.

- Glycine + H2O + O2 -> Glyoxylate + Hydrogen peroxide + Ammonia in the peroxisomal matrix. glycine:oxygen oxidoreductase (deaminating); [peroxisome] (EC 1.4.3.19, 1.4.3.3), encoded by dao.3 or dao.2 or zgc:172341 or dao.1.
- S-Adenosyl-L-methionine + Glycine -> S-Adenosyl-L-homocysteine + Sarcosine in the cytoplasm. S-Adenosyl-L-methionine:glycine N-methyltransferase [cytosol] (EC 2.1.1.156, 2.1.1.162, 2.1.1.20), encoded by gnmt.
- Acetyl-CoA + Glycine <-> L-2-Amino-3-oxobutanoate + CoA in the mitochondrial matrix. Acetyl-CoA:glycine C-acetyltransferase [mitochondria] (EC 2.3.1.29, 2.3.1.37), encoded by gcat.
- H+ + L-2-Amino-3-oxobutanoate -> CO2 + ammonioacetone in the mitochondrial matrix. L-2-amino-3-oxobutanoate decarboxylation, spontaneous [mitochondria] (EC 1.1.1.381), no gene assigned.
- Glycine + Succinyl-CoA -> 5-Amino-4-oxopentanoate + CO2 + CoA in the mitochondrial matrix. succinyl-CoA:glycine C-succinyltransferase (decarboxylating) [mitochondria] (EC 2.3.1.37), encoded by alas1 or alas2.
- Glycine + H2O + 5,10-Methylenetetrahydrofolate <-> L-Serine + 5,6,7,8-Tetrahydrofolate in the mitochondrial matrix. 5,10-Methylenetetrahydrofolate:glycine hydroxymethyltransferase [mitochondria] (EC 2.1.2.1), encoded by shmt2.
- FAD + Choline <-> FADH2 + Betaine aldehyde in the mitochondrial matrix. choline:acceptor 1-oxidoreductase [mitochondria] (EC 1.1.99.1), encoded by chdh.
- Betaine aldehyde + H2O + NAD+ -> Glycine betaine + 2 H+ + NADH in the mitochondrial matrix. p-cumic alcohol:NAD+ oxidoreductase [mitochondria] (EC 1.2.1.8), encoded by aldh7a1.
- Glycine betaine + L-Homocysteine -> N,N-Dimethylglycine + L-Methionine in the cytoplasm. Trimethylaminoacetate:L-homosysteine S-methyltransferase [cytosol] (EC 2.1.1.5), encoded by bhmt.
- Dihydrolipolprotein H2S2X + NAD+ -> H+ + Lipoylprotein S2X + NADH in the mitochondrial matrix. dihydrolipoylprotein:NAD+ oxidoreductase [mitochondria] (EC 1.8.1.4), encoded by dldh.
- Glycine + Lipoylprotein S2X -> S Aminomethyldihydrolipoylprotein CH6NS2X + CO2 in the mitochondrial matrix. glycine:lipoylprotein oxidoreductase (decarboxylating and acceptor-aminomethylating) [mitochondria] (EC 1.4.4.2), encoded by gldc.
- NAD+ + 2-Oxobutanoate + CoA -> NADH + CO2 + Propanoyl-CoA in the cytoplasm. 2-Oxobutanoate dehydrogenase [cytosol], no gene assigned.